One subsystem of Lactobacillus parabuchneri strain FAM23166 (Tjmoutinho/Lactobacillus), a genome-scale metabolic model of Lentilactobacillus parabuchneri: 3 reactions and 1 gene.
The model file names no subsystems; reactions are grouped by the subsystem or pathway that their identifiers have in BiGG, VMH, KEGG or MetaCyc, so a group may be only a fragment of its pathway.

reaction | equation | compartment | EC | gene rule | PMID
GTP 7,8-8,9-dihydrolase | H2O + GTP => Formate + H+ + 7,8-Dihydroneopterin 3'-triphosphate | cytosol | 3.5.4.16 | 152331_._23_._peg_._2364 | -
1,4-dihydroxy-2-naphthoate octaprenyltransferase | 1-4-Dihydroxy-2-naphthoate + Farnesylfarnesylgeraniol => CO2 + PPi + 2-Demethylmenaquinol 8 | cytosol | 2.5.1.74 | - | -
S-adenosylmethione:2-demthylmenaquinole methyltransferase (menaquinone 8) | S-Adenosyl-L-methionine + 2-Demethylmenaquinol 8 => S-Adenosyl-homocysteine + H+ + Menaquinol 8 | cytosol | 2.1.1.163 | - | -

Subsystem: superpathway of chorismate metabolism